# Biosynthesis of nucleotide sugars - Caldithrix abyssi
KEGG pathway caby01250
Organism: Caldithrix abyssi (Prokaryotes > Bacteria > Calditrichota > Caldithrix)
Genes are placed on KEGG's reference pathway by orthology. The organism may not use every step.
Class: Pathway map

ADP-LDmanHep biosynthesis, sedoheptulose-7P => ADP-LDmanHep (module M00064, complete in this genome):
1. Sedoheptulose 7-phosphate <=> D-glycero-beta-D-manno-Heptose 7-phosphate (R05645, EC 5.3.1.28). Catalysed by D-sedoheptulose 7-phosphate isomerase: gmhA (Cabys_765).
2. D-glycero-beta-D-manno-Heptose 7-phosphate => D-glycero-beta-D-manno-Heptose 1,7-bisphosphate. ATP + D-glycero-beta-D-manno-Heptose 7-phosphate <=> ADP + D-glycero-beta-D-manno-Heptose 1,7-bisphosphate (R05646, EC 2.7.1.167). Catalysed by D-glycero-beta-D-manno-heptose-7-phosphate kinase: rfaE (Cabys_2596).
3. D-glycero-beta-D-manno-Heptose 1,7-bisphosphate => D-glycero-beta-D-manno-Heptose 1-phosphate. D-glycero-beta-D-manno-Heptose 1,7-bisphosphate + H2O <=> D-glycero-beta-D-manno-Heptose 1-phosphate + Orthophosphate (R05647, EC 3.1.3.82). Catalysed by D-glycero-D-manno-heptose 1,7-bisphosphate phosphatase: Cabys_4208.
4. D-glycero-beta-D-manno-Heptose 1-phosphate => ADP-D-glycero-beta-D-manno-heptose. ATP + D-glycero-beta-D-manno-Heptose 1-phosphate <=> Diphosphate + ADP-D-glycero-beta-D-manno-heptose (R05644, EC 2.7.7.70). Catalysed by D-glycero-beta-D-manno-heptose 1-phosphate adenylyltransferase: Cabys_2595.
5. ADP-D-glycero-beta-D-manno-heptose <=> ADP-L-glycero-beta-D-manno-heptose (R05176, EC 5.1.3.20). Catalysed by ADP-L-glycero-D-manno-heptose 6-epimerase: Cabys_3238.

CMP-KDO biosynthesis, ribulose-5P => CMP-KDO (module M00063, complete in this genome):
1. D-Ribulose 5-phosphate => D-Arabinose 5-phosphate. D-Arabinose 5-phosphate <=> D-Ribulose 5-phosphate (R01530, EC 5.3.1.13). Catalysed by arabinose-5-phosphate isomerase: Cabys_1999.
2. D-Arabinose 5-phosphate => 3-Deoxy-D-manno-octulosonate 8-phosphate. 3-Deoxy-D-manno-octulosonate 8-phosphate + Orthophosphate <=> Phosphoenolpyruvate + D-Arabinose 5-phosphate + H2O (R03254, EC 2.5.1.55). Catalysed by 2-dehydro-3-deoxyphosphooctonate aldolase (KDO 8-P synthase): Cabys_1992.
3. 3-Deoxy-D-manno-octulosonate 8-phosphate => 3-Deoxy-D-manno-octulosonate. 3-Deoxy-D-manno-octulosonate 8-phosphate + H2O <=> 3-Deoxy-D-manno-octulosonate + Orthophosphate (R03350, EC 3.1.3.45). Catalysed by 3-deoxy-D-manno-octulosonate 8-phosphate phosphatase (KDO 8-P phosphatase): Cabys_1995.
4. 3-Deoxy-D-manno-octulosonate => CMP-3-deoxy-D-manno-octulosonate. CTP + 3-Deoxy-D-manno-octulosonate <=> Diphosphate + CMP-3-deoxy-D-manno-octulosonate (R03351, EC 2.7.7.38). Catalysed by 3-deoxy-manno-octulosonate cytidylyltransferase (CMP-KDO synthetase): kdsB (Cabys_1192).

dTDP-L-Rha biosynthesis, Glc-1P => dTDP-L-Rha (module M00793, complete in this genome):
1. D-Glucose 1-phosphate => dTDP-glucose. dTTP + D-Glucose 1-phosphate <=> Diphosphate + dTDP-glucose (R02328, EC 2.7.7.24). Catalysed by glucose-1-phosphate thymidylyltransferase: Cabys_3363.
2. dTDP-glucose => dTDP-4-oxo-6-deoxy-D-glucose. dTDP-glucose <=> dTDP-4-oxo-6-deoxy-D-glucose + H2O (R06513, EC 4.2.1.46). Catalysed by dTDP-glucose 4,6-dehydratase: Cabys_2330.
3. dTDP-4-oxo-6-deoxy-D-glucose <=> dTDP-4-dehydro-beta-L-rhamnose (R06514, EC 5.1.3.13). Catalysed by dTDP-4-dehydrorhamnose 3,5-epimerase: Cabys_1013.
4. dTDP-4-dehydro-beta-L-rhamnose => dTDP-L-rhamnose. dTDP-L-rhamnose + NADP+ <=> dTDP-4-dehydro-beta-L-rhamnose + NADPH + H+ (R02777, EC 1.1.1.133). Catalysed by dTDP-4-dehydrorhamnose reductase: Cabys_3708, Cabys_3718.

UDP-L-FucNAc biosynthesis, UDP-GlcNAc => UDP-L-FucNAc (module M00923, complete in this genome):
1. UDP-N-acetyl-alpha-D-glucosamine => UDP-2-acetamido-2,6-dideoxy-beta-L-arabino-hexos-4-ulose. UDP-N-acetyl-alpha-D-glucosamine <=> UDP-2-acetamido-2,6-dideoxy-beta-L-arabino-hexos-4-ulose + H2O (R09697, EC 4.2.1.115). Catalysed by UDP-N-acetylglucosamine 4,6-dehydratase: Cabys_3400.
2. UDP-2-acetamido-2,6-dideoxy-beta-L-arabino-hexos-4-ulose <=> UDP-2-acetamido-2,6-dideoxy-beta-L-lyxo-4-hexulose (R12553, EC 1.1.1.367). Catalysed by UDP-2-acetamido-2,6-beta-L-arabino-hexul-4-ose reductase: Cabys_3398.
3. UDP-2-acetamido-2,6-dideoxy-beta-L-lyxo-4-hexulose => UDP-2-acetamido-2,6-dideoxy-beta-L-talose. UDP-2-acetamido-2,6-dideoxy-beta-L-lyxo-4-hexulose + NADPH + H+ <=> UDP-2-acetamido-2,6-dideoxy-beta-L-talose + NADP+ (R12552, EC 1.1.1.367). Catalysed by UDP-2-acetamido-2,6-beta-L-arabino-hexul-4-ose reductase: Cabys_3398.
4. UDP-2-acetamido-2,6-dideoxy-beta-L-talose <=> UDP-N-acetyl-beta-L-fucosamine (R10676, EC 5.1.3.28). Catalysed by UDP-N-acetyl-L-fucosamine synthase: Cabys_3396.

GDP-Man biosynthesis, Fru-6P => GDP-Man (module M01000, complete in this genome):
1. D-Fructose 6-phosphate <=> D-Mannose 6-phosphate. D-Mannose 6-phosphate <=> D-Fructose 6-phosphate (R00772, EC 5.3.1.8). Catalysed by mannose-6-phosphate isomerase: Cabys_1587; glucose/mannose-6-phosphate isomerase: Cabys_3891.
2. D-Mannose 6-phosphate <=> D-Mannose 1-phosphate (R01818, EC 5.4.2.8). Catalysed by phosphomannomutase: Cabys_3212; phosphomannomutase / phosphoglucomutase: Cabys_3279.
3. D-Mannose 1-phosphate => GDP-mannose. GTP + D-Mannose 1-phosphate <=> Diphosphate + GDP-mannose (R00885, EC 2.7.7.13). Catalysed by mannose-1-phosphate guanylyltransferase: Cabys_827.

UDP-MurNAc biosynthesis, Fru-6P => UDP-MurNAc (module M00995, partly present):
1. D-Fructose 6-phosphate => D-Glucosamine 6-phosphate. L-Glutamine + D-Fructose 6-phosphate <=> L-Glutamate + D-Glucosamine 6-phosphate (R00768, EC 2.6.1.16). Catalysed by glutamine---fructose-6-phosphate transaminase (isomerizing): glmS (Cabys_196).
2. D-Glucosamine 6-phosphate => alpha-D-Glucosamine 1-phosphate. Reaction R02060. No gene is listed for this step.
3. alpha-D-Glucosamine 1-phosphate => N-Acetyl-alpha-D-glucosamine 1-phosphate. Reaction R05332. No gene is listed for this step.
4. N-Acetyl-alpha-D-glucosamine 1-phosphate => UDP-N-acetyl-alpha-D-glucosamine. UTP + N-Acetyl-alpha-D-glucosamine 1-phosphate <=> Diphosphate + UDP-N-acetyl-alpha-D-glucosamine (R00416, EC 2.7.7.23). Catalysed by UDP-N-acetylglucosamine/UDP-N-acetylgalactosamine diphosphorylase: Cabys_1408.
5. UDP-N-acetyl-alpha-D-glucosamine => UDP-N-acetyl-3-(1-carboxyvinyl)-D-glucosamine. Phosphoenolpyruvate + UDP-N-acetyl-alpha-D-glucosamine <=> UDP-N-acetyl-3-(1-carboxyvinyl)-D-glucosamine + Orthophosphate (R00660, EC 2.5.1.7). Catalysed by UDP-N-acetylglucosamine 1-carboxyvinyltransferase: murA (Cabys_2931).
6. UDP-N-acetyl-3-(1-carboxyvinyl)-D-glucosamine => UDP-N-acetylmuramate. UDP-N-acetylmuramate + NAD+ <=> UDP-N-acetyl-3-(1-carboxyvinyl)-D-glucosamine + NADH + H+ (R03191, EC 1.3.1.98). Catalysed by UDP-N-acetylmuramate dehydrogenase: murB (Cabys_2930). Alternatively: UDP-N-acetylmuramate + NADP+ <=> UDP-N-acetyl-3-(1-carboxyvinyl)-D-glucosamine + NADPH + H+ (R03192, EC 1.3.1.98). Catalysed by UDP-N-acetylmuramate dehydrogenase: murB.

UDP-GalNAcA biosynthesis, UDP-GlcNAc => UDP-GalNAcA (module M01036, partly present):
1. UDP-N-acetyl-alpha-D-glucosamine => UDP-N-acetyl-2-amino-2-deoxy-D-glucuronate. UDP-N-acetyl-alpha-D-glucosamine + 2 NAD+ + H2O <=> UDP-N-acetyl-2-amino-2-deoxy-D-glucuronate + 2 NADH + 2 H+ (R00421, EC 1.1.1.136). Catalysed by UDP-N-acetyl-D-glucosamine dehydrogenase: Cabys_2468.
2. UDP-N-acetyl-2-amino-2-deoxy-D-glucuronate <=> UDP-N-acetyl-D-galactosaminuronic acid (R08706, EC 5.1.3.45). Catalysed by UDP-N-acetylglucosamine/UDP-N-acetyl-alpha-D-glucosaminouronate 4-epimerase: Cabys_766.
3. From the substrate of step 1: UDP-N-acetyl-alpha-D-glucosamine <=> UDP-N-acetyl-D-galactosamine (R00418, EC 5.1.3.7). Catalysed by UDP-N-acetylglucosamine/UDP-N-acetyl-alpha-D-glucosaminouronate 4-epimerase: Cabys_766.
4. UDP-N-acetyl-D-galactosamine => UDP-N-acetyl-D-galactosaminuronic acid. Reaction R06894. No gene is listed for this step.

UDP-ManNAc3NAcA biosynthesis, UDP-GlcNAc => UDP-ManNAc3NAcA (module M01035, partly present):
1. UDP-N-acetyl-alpha-D-glucosamine => UDP-N-acetyl-2-amino-2-deoxy-D-glucuronate. Reaction R00421 (Cabys_2468), as in step 1 of module M01036.
2. UDP-N-acetyl-2-amino-2-deoxy-D-glucuronate => UDP-2-acetamido-2-deoxy-alpha-D-ribo-hex-3-uluronate. UDP-N-acetyl-2-amino-2-deoxy-D-glucuronate + NAD+ <=> UDP-2-acetamido-2-deoxy-alpha-D-ribo-hex-3-uluronate + NADH + H+ (R10140, EC 1.1.1.335). Catalysed by UDP-N-acetyl-2-amino-2-deoxyglucuronate dehydrogenase: Cabys_972.
3. UDP-2-acetamido-2-deoxy-alpha-D-ribo-hex-3-uluronate => UDP-2-acetamido-3-amino-2,3-dideoxy-alpha-D-glucuronate. Reaction R10141. No gene is listed for this step.
4. UDP-2-acetamido-3-amino-2,3-dideoxy-alpha-D-glucuronate => UDP-2,3-diacetamido-2,3-dideoxy-alpha-D-glucuronate. Acetyl-CoA + UDP-2-acetamido-3-amino-2,3-dideoxy-alpha-D-glucuronate <=> CoA + UDP-2,3-diacetamido-2,3-dideoxy-alpha-D-glucuronate (R10100, EC 2.3.1.201). Catalysed by UDP-2-acetamido-3-amino-2,3-dideoxy-glucuronate N-acetyltransferase: Cabys_3435.
5. UDP-2,3-diacetamido-2,3-dideoxy-alpha-D-glucuronate => UDP-2,3-diacetamido-2,3-dideoxy-alpha-D-mannuronate. Reaction R09600. No gene is listed for this step.

UDP-Glc biosynthesis, Glc => UDP-Glc (module M00549, partly present):
1. alpha-D-Glucose => alpha-D-Glucose 6-phosphate. ATP + alpha-D-Glucose <=> ADP + alpha-D-Glucose 6-phosphate (R01786, EC 2.7.1.2). Catalysed by glucokinase: Cabys_1958, Cabys_2666, Cabys_3485.
2. alpha-D-Glucose 6-phosphate => D-Glucose 1-phosphate. D-Glucose 1-phosphate <=> alpha-D-Glucose 6-phosphate (R00959, EC 5.4.2.2). Catalysed by phosphomannomutase / phosphoglucomutase: Cabys_3279.
3. D-Glucose 1-phosphate => UDP-glucose. Reaction R00289. No gene is listed for this step.

GDP-DDmanHep biosynthesis, sedoheptulose-7P => GDP-DDmanHep (module M01028, partly present):
1. Sedoheptulose 7-phosphate <=> D-glycero-alpha-D-manno-Heptose 7-phosphate (R09769, EC 5.3.1.28). Catalysed by D-sedoheptulose 7-phosphate isomerase: gmhA.
2. D-glycero-alpha-D-manno-Heptose 7-phosphate => D-glycero-alpha-D-manno-Heptose 1,7-bisphosphate. Reaction R09770. No gene is listed for this step.
3. D-glycero-alpha-D-manno-Heptose 1,7-bisphosphate => D-glycero-alpha-D-manno-Heptose 1-phosphate. D-glycero-alpha-D-manno-Heptose 1,7-bisphosphate + H2O <=> D-glycero-alpha-D-manno-Heptose 1-phosphate + Orthophosphate (R09771, EC 3.1.3.83). Catalysed by D-glycero-D-manno-heptose 1,7-bisphosphate phosphatase: Cabys_4208.
4. D-glycero-alpha-D-manno-Heptose 1-phosphate => GDP-D-glycero-alpha-D-manno-heptose. Reaction R09772. No gene is listed for this step.

UDP-Xyl/L-Ara biosynthesis, UDP-Glc => UDP-Xyl => UDP-L-Ala (module M00997, partly present):
1. UDP-glucose => UDP-glucuronate. UDP-glucose + H2O + 2 NAD+ <=> UDP-glucuronate + 2 NADH + 2 H+ (R00286, EC 1.1.1.22). Catalysed by UDPglucose 6-dehydrogenase: Cabys_2469.
2. UDP-glucuronate => UDP-D-xylose. UDP-glucuronate <=> UDP-D-xylose + CO2 (R01384, EC 4.1.1.35). Catalysed by UDP-glucuronate decarboxylase: Cabys_1807.
3. UDP-D-xylose <=> UDP-L-arabinose. Reaction R01473. No gene is listed for this step.

Further reactions:
  GDP-4-dehydro-6-deoxy-D-mannose => GDP-4-amino-4,6-dideoxy-alpha-D-mannose. GDP-4-amino-4,6-dideoxy-alpha-D-mannose + 2-Oxoglutarate <=> GDP-4-dehydro-6-deoxy-D-mannose + L-Glutamate (R10460, EC 2.6.1.102). Catalysed by perosamine synthetase: Cabys_1640.
  N-Acetyl-alpha-D-galactosamine 1-phosphate => UDP-N-acetyl-D-galactosamine. UTP + N-Acetyl-alpha-D-galactosamine 1-phosphate <=> Diphosphate + UDP-N-acetyl-D-galactosamine (R10183, EC 2.7.7.83). Catalysed by UDP-N-acetylglucosamine/UDP-N-acetylgalactosamine diphosphorylase: Cabys_1408.
  dTDP-4-oxo-6-deoxy-D-glucose => dTDP-4-amino-4,6-dideoxy-D-galactose. dTDP-4-amino-4,6-dideoxy-D-galactose + 2-Oxoglutarate <=> dTDP-4-oxo-6-deoxy-D-glucose + L-Glutamate (R04438, EC 2.6.1.59). Catalysed by dTDP-4-amino-4,6-dideoxygalactose transaminase: Cabys_1094.
  alpha-D-Galactose => alpha-D-Galactose 1-phosphate. ATP + alpha-D-Galactose <=> ADP + alpha-D-Galactose 1-phosphate (R01092, EC 2.7.1.6). Catalysed by galactokinase: Cabys_2802.
  UDP-N-acetyl-alpha-D-glucosamine <=> UDP-N-acetyl-D-mannosamine (R00420, EC 5.1.3.14). Catalysed by UDP-N-acetylglucosamine 2-epimerase (non-hydrolysing): Cabys_3453.
  UDP-glucose <=> UDP-alpha-D-galactose (R00291, EC 5.1.3.2). Catalysed by UDP-glucose 4-epimerase: Cabys_1533, Cabys_3944.
  D-Glucose 1-phosphate => ADP-glucose. ATP + D-Glucose 1-phosphate <=> Diphosphate + ADP-glucose (R00948, EC 2.7.7.27). Catalysed by glucose-1-phosphate adenylyltransferase: Cabys_370.
  alpha-D-Glucose 6-phosphate <=> D-Fructose 6-phosphate (R13199, EC 5.3.1.9). Catalysed by glucose-6-phosphate isomerase: Cabys_862; glucose/mannose-6-phosphate isomerase: Cabys_3891.

Modules complete in this genome:
  CMP-KDO biosynthesis, ribulose-5P => CMP-KDO (M00063)
  ADP-LDmanHep biosynthesis, sedoheptulose-7P => ADP-LDmanHep (M00064)
  dTDP-L-Rha biosynthesis, Glc-1P => dTDP-L-Rha (M00793)
  UDP-L-FucNAc biosynthesis, UDP-GlcNAc => UDP-L-FucNAc (M00923)
  GDP-Man biosynthesis, Fru-6P => GDP-Man (M01000)
